One subsystem of AGORA2 Enterococcus faecium UC7251, a genome-scale metabolic model of Enterococcus faecium UC7251, version 2.01: 5 reactions and 7 genes.

reaction | equation | compartment | EC | gene rule | PMID
Beta-Carotene Dioxygenase | beta-carotene + O2 => 2 All-trans-Retinal | cytosol | 1.13.11.63, 1.14.99.36 | WP_002321510.1 | -
Retinol Dehydrogenase (All-Trans) | Nicotinamide adenine dinucleotide + All-trans-Retinol <=> proton + Nicotinamide adenine dinucleotide - reduced + All-trans-Retinal | cytosol | 1.1.1.1, 1.1.1.105 | L234_RS07865 or WP_002319466.1 or L234_RS04235 | -
Retinol Isomerase (11-Cis) | All-trans-Retinol <=> 11-cis-retinol | cytosol | 5.2.1.7 | tpiA | -
Long-Chain-Alcohol O-Fatty-Acyltransferase | Palmitoyl-CoA (n-C16:0CoA) + 11-cis-retinol <=> 11-Cis-Retinyl-Palmitate + Coenzyme A | cytosol | 2.3.1.75, 2.3.1.76, 2.3.1.135 | WP_002291445.1 or L234_RS11255 | -
Acyl-CoA:retinol O-acyltransferase | Acyl coenzyme A + All-trans-Retinol <=> Retinyl Ester + Coenzyme A + proton | cytosol | - | L234_RS11255 or WP_002291445.1 | -

Subsystem: Vitamin A metabolism